Fructose and mannose metabolism in Saccharomyces cerevisiae S288C
Subsystem of The Consensus Genome-Scale Metabolic Model of Yeast (hongzhonglu/digital_cell_course), a genome-scale metabolic model of Saccharomyces cerevisiae S288C. It holds 4 reactions and 3 genes.

1. mannose-1-phosphate guanylyltransferase, EC 2.7.7.13
   D-mannose 1-phosphate + GTP + H+ -> diphosphate + GDP-alpha-D-mannose  (cytoplasm)
   Genes: PSA1
   KEGG R00885; MetaNetX MNXR101375

2. phosphomannomutase, EC 5.4.2.8
   D-mannose 1-phosphate <-> D-mannose 6-phosphate  (cytoplasm)
   Genes: SEC53
   KEGG R01818; MetaNetX MNXR101729

3. mannose-6-phosphate isomerase, EC 5.3.1.8
   D-mannose 6-phosphate <-> D-fructose 6-phosphate  (cytoplasm)
   Genes: PMI40
   KEGG R00772; MetaNetX MNXR106679
   Note: alternative MetaNetX ID MNXR124423 (PR #220)

4. fructose-1-phosphate kinase
   ATP + D-fructose 1-phosphate -> ADP + D-fructose 1,6-bisphosphate + H+  (cytoplasm)

Genes: PSA1, PMI40, SEC53